EMBL GEMs Lactobacillus vaccinostercus DSM 20634: genome-scale metabolic model of Lactobacillus vaccinostercus DSM 20634
Built automatically with CarveMe from the RefSeq genome (Machado et al. 2018, PMID 30192979).

The model has 1276 reactions, 951 metabolites and 553 genes. Metabolites by compartment: cytosol 692, extracellular space 141, periplasm 118.
The model file names no subsystems; reactions are grouped by the subsystem or pathway that their identifiers have in BiGG, VMH, KEGG or MetaCyc, so a group may be only a fragment of its pathway.

Subsystems (reactions, genes):
- Exchange and demand reactions: 141, 0
- Cell Envelope Biosynthesis: 104, 35
- Glycerophospholipid metabolism: 100, 9
- Transport, Inner Membrane: 88, 29
- Transport: 88, 80
- Nucleotide Salvage Pathway: 82, 40
- Alternate Carbon Metabolism: 81, 56
- Cofactor and Prosthetic Group Biosynthesis: 71, 55
- Transport, extracellular: 35, 22
- Transport, Outer Membrane Porin: 25, 0
- Membrane Lipid Metabolism: 23, 10
- Purine and Pyrimidine Biosynthesis: 23, 25
- Methionine Metabolism: 22, 12
- Arginine and proline metabolism: 20, 15
- Tyrosine, Tryptophan, and Phenylalanine Metabolism: 19, 23
- Reactions with no subsystem: 17, 12
- Glycolysis / Gluconeogenesis: 16, 26
- Valine, leucine, and isoleucine metabolism: 15, 9
- Amino acids and related molecules: 14, 12
- Threonine and Lysine Metabolism: 13, 14
- Folate Metabolism: 13, 9
- Inorganic Ion Transport and Metabolism: 11, 6
- Glycine and Serine Metabolism: 10, 13
- Pentose phosphate pathway: 10, 13
- Citric Acid Cycle: 9, 6
- Cysteine Metabolism: 9, 10
- Histidine metabolism: 9, 9
- Oxidative Phosphorylation: 9, 10
- Membrane Metabolism: 9, 1
- Pyruvate metabolism: 8, 9
- Nucleotides and nucleic acids: 8, 6
- Alanine and Aspartate Metabolism: 8, 12
- 4 hydroxyphenylacetate catabolism: 7, 3
- Aromatic Compounds Degradation, B Ketoadipate pathway: 7, 3
- Murein Recycling: 6, 2
- Sterol Biosynthesis: 6, 3
- Transport, Outer Membrane: 5, 0
- Butanoate metabolism: 5, 2
- Carbohydrates and related molecules: 5, 5
- Aromatic Compound degradation: 5, 2
- Aromatic Compounds Degradation, Toluene Pathway: 4, 2
- Nucleotide Metabolism: 4, 4
- Pyrimidine metabolism: 4, 3
- Xylan Metabolism: 4, 2
- Vitamins and Cofactor Biosynthesis: 4, 2
- NAD Metabolism: 4, 2
- Tyrosine metabolism: 3, 2
- Fatty Acid Degradation: 3, 2
- TCA cycle: 3, 2
- Starch and sucrose metabolism: 3, 4
- Purine metabolism: 3, 3
- Fatty acid activation: 3, 1
- Galactose metabolism: 3, 2
- Glutamate metabolism: 3, 4
- Glyoxylate Metabolism: 3, 2
- Murein Biosynthesis: 3, 3
- Anaplerotic Reactions: 3, 3
- Lipids: 2, 1
- Glycerolipid metabolism: 2, 3
- Methylglyoxal Metabolism: 2, 5
- ATP-driven transport: 2, 4
- Glycine, serine and threonine metabolism: 2, 0
- Fatty acid synthesis: 2, 0
- Folate biosynthesis: 2, 3
- Polyprenyl Metabolism: 2, 1
- Fatty Acid Metabolism: 2, 0
- Putative Transporters: 2, 1
- Glucan Metabolism: 2, 2
- Glyoxylate and dicarboxylate metabolism: 2, 2
- Biomass and maintenance functions: 2, 3
- Sulfur metabolism: 2, 0
- Glycine, serine, alanine, and threonine metabolism: 2, 1
- Carbohydrate Metabolism: 1, 1
- Pyruvate Met: 1, 1
- Nucleotides: 1, 1
- Purine metabolism (De novo): 1, 2
- Redox Metabolism: 1, 1
- Phenylalanine, tyrosine and tryptophan biosynthesis: 1, 2
- Cellulose Metabolism: 1, 0
- Other Amino Acid Metabolism: 1, 1
- Alternate Carbon and Nitrogen source, Amines and Polyamines Metabolism: 1, 0
- Phosphate and sulfur: 1, 0
- Membrane bioenergetics: 1, 1
- One carbon pool by folate: 1, 0
- Glutathione metabolism: 1, 1
- Central Metabolism: 1, 1
- Laminarine Metabolism: 1, 2
- Inositol phosphate metabolism: 1, 0
- Wood Ljungadhl Pathway: 1, 0
- Energy Metabolism: 1, 2
- Nicotinate and nicotinamide metabolism: 1, 2
- Nitrite metabolism: 1, 1
- Amino Acid Metabolism: 1, 2
- Propanoate metabolism: 1, 0
- Respiration: 1, 1
- Fructose and mannose metabolism: 1, 2
- Secondary transporters: 1, 1
- Alanine, aspartate and glutamate metabolism: 1, 1
- Oxidoreduction of electron transfer metabolites: 1, 1
- Lipopolysaccharide biosynthesis: 1, 1
- Cofactor and Prosthetic Group Metabolism: 1, 2
- Nucleotide interconversion: 1, 0
- Thiamine metabolism: 1, 1
- Tryptophan metabolism: 1, 2
- Aminosugar metabolism: 1, 1

Biomass reaction Biomass reaction: 0.000215957 10-Formyltetrahydrofolate + 0.497466 L-Alanine + 0.000215957 S-Adenosyl-L-methionine + 0.286451 L-Arginine + 0.233442 L-Asparagine + 0.233442 L-Aspartate + 52.4155 ATP + 0.00504062 Calcium + 0.00504062 Chloride + 0.000557809 Coenzyme A + 9.68419e-05 Co2+ + 0.129292 CTP + 0.000686609 Cu2+ + 0.0886878 L-Cysteine + 0.0253397 DATP + 0.0261638 DCTP + 0.0261638 DGTP + 0.0253397 DTTP + 0.000215957 Flavin adenine dinucleotide oxidized + 0.00650293 Fe2+ + 0.00756142 Fe3+ + 0.254849 L-Glutamine + 0.254849 L-Glutamate + 0.59329 Glycine + 0.208303 GTP + 47.0666 H2O + 0.0917461 L-Histidine + 0.281354 L-Isoleucine + 0.189029 Potassium + 0.436303 L-Leucine + 0.332324 L-Lysine + 0.148832 L-Methionine + 0.00840103 Magnesium + 0.000215957 5,10-Methylenetetrahydrofolate + 0.000669178 Mn2+ + 9.68419e-05 Menaquinol 8 + 0.00177318 Nicotinamide adenine dinucleotide + 0.000432883 Nicotinamide adenine dinucleotide phosphate + 0.179414 L-Phenylalanine + 0.214074 L-Proline + 0.000215957 Pyridoxal 5'-phosphate + 0.000215957 Riboflavin + 0.208977 L-Serine + 0.004201 Sulfate + 0.000215957 5,6,7,8-Tetrahydrofolate + 0.000215957 Thiamine diphosphate + 0.245675 L-Threonine + 0.0550478 L-Tryptophan + 0.133541 L-Tyrosine + 0.0968419 Undecaprenyl-diphospho-N-acetylmuramoyl-(N-acetylglucosamine)-L-ala-D-glu-meso-2,6-diaminopimeloyl-D-ala-D-ala + 0.139553 UTP + 0.409798 L-Valine + 0.000330231 Zinc => 52.2462 ADP + 52.2462 H+ + 52.242 Phosphate + 0.749462 Diphosphate